A KEGG organism pathway
Organism: Magnolia sinica (Eukaryotes > Plants > other Core angiosperms > Magnolia family) (part 7 of 13)
Projected from a reference pathway through KEGG orthologs, so not all of it need apply to this organism.

[Reaction sequence 105 (genes listed for only part of it)]
2. (2E,6Z,9Z,12Z,15Z,18Z,21Z)-Tetracosaheptaenoyl-CoA => (3R,6Z,9Z,12Z,15Z,18Z,21Z)-3-Hydroxytetracosahexaenoyl-CoA. Reaction R07935. No gene is listed for this step.
3. (3R,6Z,9Z,12Z,15Z,18Z,21Z)-3-Hydroxytetracosahexaenoyl-CoA => (6Z,9Z,12Z,15Z,18Z,21Z)-3-Oxotetracosahexaenoyl-CoA. Reaction R07936. No gene is listed for this step.
4. (6Z,9Z,12Z,15Z,18Z,21Z)-3-Oxotetracosahexaenoyl-CoA => (4Z,7Z,10Z,13Z,16Z,19Z)-Docosahexaenoyl-CoA. (4Z,7Z,10Z,13Z,16Z,19Z)-Docosahexaenoyl-CoA + Acetyl-CoA <=> CoA + (6Z,9Z,12Z,15Z,18Z,21Z)-3-Oxotetracosahexaenoyl-CoA (R07937, EC 2.3.1.16). Catalysed by acetyl-CoA acyltransferase 1: 131240692, 131240693, 131245691, 131246961.
5. New starting compound: (6Z,9Z,12Z,15Z,18Z)-Tetracosapentaenoyl-CoA => (2E,6Z,9Z,12Z,15Z,18Z)-Tetracosahexaenoyl-CoA. (6Z,9Z,12Z,15Z,18Z)-Tetracosapentaenoyl-CoA + Oxygen <=> (2E,6Z,9Z,12Z,15Z,18Z)-Tetracosahexaenoyl-CoA + Hydrogen peroxide (R07950, EC 1.3.3.6). Catalysed by acyl-CoA oxidase: 131223602, 131241107, 131242241, 131248230.
6. (2E,6Z,9Z,12Z,15Z,18Z)-Tetracosahexaenoyl-CoA => (3R,6Z,9Z,12Z,15Z,18Z)-3-Hydroxytetracosapentaenoyl-CoA. Reaction R07951. No gene is listed for this step.
7. (3R,6Z,9Z,12Z,15Z,18Z)-3-Hydroxytetracosapentaenoyl-CoA => (6Z,9Z,12Z,15Z,18Z)-3-Oxotetracosapentaenoyl-CoA. Reaction R07952. No gene is listed for this step.
8. (6Z,9Z,12Z,15Z,18Z)-3-Oxotetracosapentaenoyl-CoA => (4Z,7Z,10Z,13Z,16Z)-Docosapentaenoyl-CoA. (4Z,7Z,10Z,13Z,16Z)-Docosapentaenoyl-CoA + Acetyl-CoA <=> CoA + (6Z,9Z,12Z,15Z,18Z)-3-Oxotetracosapentaenoyl-CoA (R07953, EC 2.3.1.16). Catalysed by acetyl-CoA acyltransferase 1: 131240692, 131240693, 131245691, 131246961.

[Reaction sequence 106 (genes listed for only part of it)]
1. L-Methionine <=> S-Adenosyl-L-methionine. Reaction R00177 (131226273, 131229717, 131231862, 131231863), as in step 1 of reaction sequence 16.
2. S-Adenosyl-L-methionine <=> Nicotianamine. 3 S-Adenosyl-L-methionine <=> 3 5'-Methylthioadenosine + Nicotianamine (R00075, EC 2.5.1.43). Catalysed by nicotianamine synthase: 131217155, 131225701, 131256115, 131256116, 131256331.
3. Nicotianamine <=> 3''-Deamino-3''-oxonicotianamine. Reaction R07277. No gene is listed for this step.
4. 3''-Deamino-3''-oxonicotianamine <=> 2'-Deoxymugineic acid. 2'-Deoxymugineic acid + NAD+ <=> 3''-Deamino-3''-oxonicotianamine + NADH + H+ (R07141, EC 1.1.1.285). Catalysed by 3''-deamino-3''-oxonicotianamine reductase: 131226706, 131226707, 131226708, 131227489, 131227693, 131227696, 131227726, 131232830, 131237652, 131237653, 131237654, 131249132, 131249133, 131249134, 131249637, 131251622. Alternatively: 2'-Deoxymugineic acid + NADP+ <=> 3''-Deamino-3''-oxonicotianamine + NADPH + H+ (R07142, EC 1.1.1.285). Catalysed by 3''-deamino-3''-oxonicotianamine reductase: 131226706, 131226707, 131226708, 131227489, 131227693, 131227696, 131227726, 131232830, 131237652, 131237653, 131237654, 131249132, 131249133, 131249134, 131249637, 131251622.
5. 2'-Deoxymugineic acid <=> Mugineic acid. Reaction R07185. No gene is listed for this step.
6. Mugineic acid <=> 3-Epihydroxymugineic acid. Reaction R07186. No gene is listed for this step.
7. From the product of step 4: 2'-Deoxymugineic acid <=> 3-Epihydroxy-2'-deoxymugineic acid. Reaction R07187. No gene is listed for this step.
8. 3-Epihydroxy-2'-deoxymugineic acid <=> 3-Epihydroxymugineic acid. Reaction R12826. No gene is listed for this step.

[Reaction sequence 107 (genes listed for only part of it)]
1. 3-Methyl-2-oxobutanoic acid <=> 2-Dehydropantoate. Reaction R01226 (131224258), as in step 2 of reaction sequence 103.
2. 2-Dehydropantoate <=> (R)-Pantoate. Reaction R02472. No gene is listed for this step.
3. New starting compound: Spermine <=> 3-Aminopropanal. Spermine + Oxygen + H2O <=> Spermidine + 3-Aminopropanal + Hydrogen peroxide (R09076, EC 1.5.3.16, 1.5.3.17). Catalysed by spermine oxidase: 131217690; polyamine oxidase: 131226006, 131237739, 131237740; polyamine oxidase: 131220731, 131236929.
4. 3-Aminopropanal <=> beta-Alanine. 3-Aminopropanal + NAD+ + H2O <=> beta-Alanine + NADH + H+ (R00904, EC 1.2.1.3). Catalysed by aldehyde dehydrogenase (NAD+): 131224303, 131227701, 131236621, 131251183, 131251188, 131253442, 131255566, 131255571, 131257948; aldehyde dehydrogenase family 7 member A1: 131251734.
5. (R)-Pantoate + beta-Alanine <=> Pantothenate. Reaction R02473 (131240477), as in step 5 of reaction sequence 103.

[Reaction sequence 108]
1. Chorismate <=> Prephenate. Reaction R01715 (131216998, 131225020, 131229123, 131256966), as in step 1 of reaction sequence 56.
2. Prephenate <=> Phenylpyruvate. Prephenate <=> Phenylpyruvate + H2O + CO2 (R01373, EC 4.2.1.51, 4.2.1.91). Catalysed by arogenate/prephenate dehydratase: 131225926, 131231727, 131232291, 131234695, 131240594, 131243168, 131249550.
3. Phenylpyruvate <=> L-Phenylalanine. L-Phenylalanine + 2-Oxoglutarate <=> Phenylpyruvate + L-Glutamate (R00694, EC 2.6.1.1, 2.6.1.5, 2.6.1.9). Catalysed by aspartate aminotransferase, chloroplastic: 131257016; tyrosine aminotransferase: 131241143, 131245251, 131245252, 131245253; histidinol-phosphate aminotransferase: 131234788; aspartate aminotransferase, cytoplasmic: 131256952; aspartate aminotransferase, mitochondrial: 131240976; bifunctional aspartate aminotransferase and glutamate/aspartate-prephenate aminotransferase: 131232763.

[Reaction sequence 109 (genes listed for only part of it)]
1. L-Methionine <=> S-Adenosyl-L-methionine. Reaction R00177 (131226273, 131229717, 131231862, 131231863), as in step 1 of reaction sequence 16.
2. S-Adenosyl-L-methionine <=> S-Adenosyl-L-homocysteine. S-Adenosyl-L-methionine + DNA cytosine <=> S-Adenosyl-L-homocysteine + 5-Methylcytosine in DNA (R04858, EC 2.1.1.37). Catalysed by DNA (cytosine-5)-methyltransferase 1: 131236693, 131247944, 131251661; DNA (cytosine-5)-methyltransferase 3: 131226279, 131231091.
3. S-Adenosyl-L-homocysteine <=> L-Homocysteine. S-Adenosyl-L-homocysteine + H2O <=> Adenosine + L-Homocysteine (R00192, EC 3.13.2.1). Catalysed by adenosylhomocysteinase: 131239620, 131246807, 131246808.
4. L-Serine + L-Homocysteine <=> L-Cystathionine. Reaction R01290. No gene is listed for this step.

[Reaction sequence 110 (genes listed for only part of it)]
1. IMP <=> Xanthosine 5'-phosphate. IMP + NAD+ + H2O <=> Xanthosine 5'-phosphate + NADH + H+ (R01130, EC 1.1.1.205). Catalysed by IMP dehydrogenase: 131241301.
2. Xanthosine 5'-phosphate <=> GMP. Reaction R01230 or R01231. No gene is listed for this step.
3. GMP <=> GDP. ATP + GMP <=> ADP + GDP (R00332, EC 2.7.4.8). Catalysed by guanylate kinase: 131221439, 131222546, 131251077.
4. GDP <=> GTP. ATP + GDP <=> ADP + GTP (R00330, EC 2.7.4.6). Catalysed by nucleoside-diphosphate kinase: 131241217, 131248053, 131255648.

[Reaction sequence 111 (genes listed for only part of it)]
1. 1-Phosphatidyl-D-myo-inositol <=> 1-Phosphatidyl-1D-myo-inositol 4-phosphate. ATP + 1-Phosphatidyl-D-myo-inositol <=> ADP + 1-Phosphatidyl-1D-myo-inositol 4-phosphate (R03361, EC 2.7.1.67). Catalysed by phosphatidylinositol 4-kinase A: 131223893; phosphatidylinositol 4-kinase B: 131242603.
2. 1-Phosphatidyl-1D-myo-inositol 4-phosphate <=> 1-Phosphatidyl-D-myo-inositol 4,5-bisphosphate. ATP + 1-Phosphatidyl-1D-myo-inositol 4-phosphate <=> ADP + 1-Phosphatidyl-D-myo-inositol 4,5-bisphosphate (R03469, EC 2.7.1.68). Catalysed by 1-phosphatidylinositol-4-phosphate 5-kinase: 131225697, 131227975, 131236489, 131242522, 131242547, 131245095, 131251238.
3. 1-Phosphatidyl-D-myo-inositol 4,5-bisphosphate <=> D-myo-Inositol 1,4,5-trisphosphate. 1-Phosphatidyl-D-myo-inositol 4,5-bisphosphate + H2O <=> D-myo-Inositol 1,4,5-trisphosphate + 1,2-Diacyl-sn-glycerol (R03435, EC 3.1.4.11). Catalysed by phosphatidylinositol phospholipase C, delta: 131223595, 131253267, 131253272.
4. D-myo-Inositol 1,4,5-trisphosphate <=> 1D-myo-Inositol 1,3,4,5-tetrakisphosphate. Reaction R03433. No gene is listed for this step.

[Reaction sequence 112 (genes listed for only part of it)]
1. D-Ribulose 5-phosphate <=> D-Arabinose 5-phosphate. D-Arabinose 5-phosphate <=> D-Ribulose 5-phosphate (R01530, EC 5.3.1.13). Catalysed by arabinose-5-phosphate isomerase: 131240391.
2. D-Arabinose 5-phosphate <=> 3-Deoxy-D-manno-octulosonate 8-phosphate. 3-Deoxy-D-manno-octulosonate 8-phosphate + Orthophosphate <=> Phosphoenolpyruvate + D-Arabinose 5-phosphate + H2O (R03254, EC 2.5.1.55). Catalysed by 2-dehydro-3-deoxyphosphooctonate aldolase (KDO 8-P synthase): 131240284.
3. 3-Deoxy-D-manno-octulosonate 8-phosphate <=> 3-Deoxy-D-manno-octulosonate. Reaction R03350. No gene is listed for this step.
4. 3-Deoxy-D-manno-octulosonate <=> CMP-3-deoxy-D-manno-octulosonate. CTP + 3-Deoxy-D-manno-octulosonate <=> Diphosphate + CMP-3-deoxy-D-manno-octulosonate (R03351, EC 2.7.7.38). Catalysed by 3-deoxy-manno-octulosonate cytidylyltransferase (CMP-KDO synthetase): 131241153.

[Reaction sequence 113 (genes listed for only part of it)]
1. Pyruvate <=> (R)-2-Methylmalate. Reaction R07399. No gene is listed for this step.
2. (R)-2-Methylmalate <=> 2-Methylmaleate. (R)-2-Methylmalate <=> 2-Methylmaleate + H2O (R03896, EC 4.2.1.35). Catalysed by 3-isopropylmalate/(R)-2-methylmalate dehydratase large subunit: 131240658, 131240659; 3-isopropylmalate/(R)-2-methylmalate dehydratase small subunit: 131248208, 131248210.
3. 2-Methylmaleate <=> D-erythro-3-Methylmalate. 2-Methylmaleate + H2O <=> D-erythro-3-Methylmalate (R03898, EC 4.2.1.35). Catalysed by 3-isopropylmalate/(R)-2-methylmalate dehydratase large subunit: 131240658, 131240659; 3-isopropylmalate/(R)-2-methylmalate dehydratase small subunit: 131248208, 131248210.
4. D-erythro-3-Methylmalate <=> 2-Oxobutanoate. 2-Oxobutanoate + CO2 + NADH + H+ <=> D-erythro-3-Methylmalate + NAD+ (R00994, EC 1.1.1.85). Catalysed by 3-isopropylmalate dehydrogenase: 131246596.

[Reaction sequence 114 (genes listed for only part of it)]
1. D-Galactose <=> alpha-D-Galactose (R10619, EC 5.1.3.3). Catalysed by aldose 1-epimerase: 131227258, 131231885, 131242150, 131251412.
2. alpha-D-Galactose <=> alpha-D-Galactose 1-phosphate. Reaction R01092. No gene is listed for this step.
3. alpha-D-Galactose 1-phosphate + UDP-glucose <=> UDP-alpha-D-galactose + D-Glucose 1-phosphate. UDP-glucose + alpha-D-Galactose 1-phosphate <=> D-Glucose 1-phosphate + UDP-alpha-D-galactose (R00955, EC 2.7.7.12). Catalysed by UDPglucose--hexose-1-phosphate uridylyltransferase: 131249289.
4. UDP-alpha-D-galactose <=> UDP-glucose. UDP-glucose <=> UDP-alpha-D-galactose (R00291, EC 5.1.3.2). Catalysed by UDP-glucose 4-epimerase: 131233349, 131245174.

[Reaction sequence 115 (genes listed for only part of it)]
1. Betaine <=> N,N-Dimethylglycine. Reaction R13016. No gene is listed for this step.
2. N,N-Dimethylglycine <=> Sarcosine. Reaction R01564 or R01565 or R13028. No gene is listed for this step.
3. Sarcosine <=> Glycine. Sarcosine + H2O + Oxygen <=> Glycine + Formaldehyde + Hydrogen peroxide (R00610, EC 1.5.3.1). Catalysed by sarcosine oxidase / L-pipecolate oxidase: 131217272, 131256100.
4. Glycine <=> L-Serine. Reaction R00945 (131218750, 131222820, 131228947, 131234345, 131239621, 131246805), as in step 6 of reaction sequence 13.
5. L-Serine <=> Pyruvate. L-Serine <=> Pyruvate + Ammonia (R00220, EC 4.3.1.19). Catalysed by threonine dehydratase: 131253230.

[Reaction sequence 116 (genes listed for only part of it)]
1. 4-Hydroxyphenylacetaldehyde + Dopamine <=> (S)-Norcoclaurine. Reaction R04305. No gene is listed for this step.
2. (S)-Norcoclaurine <=> (S)-Coclaurine. S-Adenosyl-L-methionine + (S)-Norcoclaurine <=> S-Adenosyl-L-homocysteine + (S)-Coclaurine (R05123, EC 2.1.1.128). Catalysed by (RS)-norcoclaurine 6-O-methyltransferase: 131218590, 131221173, 131221300, 131221321, 131221496, 131221561, 131221623, 131239724, 131241129, 131249901, 131249922, 131249944.
3. (S)-Coclaurine <=> (S)-N-Methylcoclaurine. S-Adenosyl-L-methionine + (S)-Coclaurine <=> S-Adenosyl-L-homocysteine + (S)-N-Methylcoclaurine + H+ (R04692, EC 2.1.1.115, 2.1.1.140). Catalysed by (RS)-1-benzyl-1,2,3,4-tetrahydroisoquinoline N-methyltransferase: 131232654, 131232758, 131233314, 131233577, 131239546.
4. (S)-N-Methylcoclaurine <=> 3'-Hydroxy-N-methyl-(S)-coclaurine. Reaction R05732. No gene is listed for this step.
5. 3'-Hydroxy-N-methyl-(S)-coclaurine <=> (S)-Reticuline. S-Adenosyl-L-methionine + 3'-Hydroxy-N-methyl-(S)-coclaurine <=> S-Adenosyl-L-homocysteine + (S)-Reticuline + H+ (R03832, EC 2.1.1.116). Catalysed by 3'-hydroxy-N-methyl-(S)-coclaurine 4'-O-methyltransferase: 131239723.

[Reaction sequence 117 (genes listed for only part of it)]
1. L-Tryptophan <=> Tryptamine. L-Tryptophan <=> Tryptamine + CO2 (R00685, EC 4.1.1.105, 4.1.1.28). Catalysed by aromatic-L-amino-acid/L-tryptophan decarboxylase: 131220401, 131220753, 131237178, 131243410, 131243583, 131244384, 131245748.
2. Tryptamine <=> Serotonin. Reaction R12659. No gene is listed for this step.
3. Serotonin <=> N-Acetylserotonin. Acetyl-CoA + Serotonin <=> CoA + N-Acetylserotonin (R02911, EC 2.3.1.87). Catalysed by aralkylamine N-acetyltransferase: 131253666, 131258005.
4. N-Acetylserotonin <=> Melatonin. S-Adenosyl-L-methionine + N-Acetylserotonin <=> S-Adenosyl-L-homocysteine + Melatonin (R03130, EC 2.1.1.4). Catalysed by caffeic acid 3-O-methyltransferase / acetylserotonin O-methyltransferase / flavone 3'-O-methyltransferase: 131218596, 131233500, 131234034, 131234035, 131235354, 131248689, 131248693, 131248696, 131248697, 131257761, 131257772, 131257773, 131257774, 131257780; acetylserotonin O-methyltransferase, plant: 131218436, 131237112, 131237114.

[Reaction sequence 118 (genes listed for only part of it)]
1. C22970 <=> C22971. C22970 + H2O <=> C22971 + Hexadecanoic acid (R13398, EC 3.-.-.-). Catalysed by GPI inositol-deacylase: 131257923.
2. C22971 <=> C22963. C22971 + H2O <=> C22963 + Ethanolamine phosphate (R13399, EC 3.1.-.-). Catalysed by ethanolamine phosphate phosphodiesterase: 131233026, 131251842.
3. C22963 <=> C22964. C22963 + H2O <=> C22964 + Unsaturated fatty acid (R13394, EC 3.1.1.-). Catalysed by post-GPI attachment to proteins factor 3: 131232750, 131248479.
4. C22964 <=> C22965. Reaction R13396. No gene is listed for this step.

[Reaction sequence 119 (genes listed for only part of it)]
1. Choline <=> Choline phosphate. ATP + Choline <=> ADP + Choline phosphate (R01021, EC 2.7.1.32). Catalysed by choline/ethanolamine kinase: 131223438.
2. Choline phosphate <=> CDP-choline. CTP + Choline phosphate <=> Diphosphate + CDP-choline (R01890, EC 2.7.7.15). Catalysed by choline-phosphate cytidylyltransferase: 131221062, 131233356, 131247970.
3. CDP-choline <=> Phosphatidylcholine. Reaction R01321. No gene is listed for this step.

[Reaction sequence 120 (genes listed for only part of it)]
1. Phosphatidate <=> CDP-diacylglycerol. CTP + Phosphatidate <=> Diphosphate + CDP-diacylglycerol (R01799, EC 2.7.7.41). Catalysed by phosphatidate cytidylyltransferase: 131219582, 131229370, 131233906.
2. CDP-diacylglycerol <=> Phosphatidylserine. Reaction R01800. No gene is listed for this step.
3. Phosphatidylserine <=> Phosphatidylethanolamine. Phosphatidylserine <=> Phosphatidylethanolamine + CO2 (R02055, EC 4.1.1.65). Catalysed by phosphatidylserine decarboxylase: 131232604, 131242609.

[Reaction sequence 121]
1. Starch <=> D-Glucose 1-phosphate. Starch + Orthophosphate <=> Amylose + D-Glucose 1-phosphate (R02111, EC 2.4.1.1). Catalysed by glycogen phosphorylase: 131229045, 131241132, 131243940; 4-alpha-glucanotransferase: 131227423, 131242171.
2. D-Glucose 1-phosphate <=> D-Glucose 6-phosphate (R08639, EC 5.4.2.2). Catalysed by phosphoglucomutase: 131251539, 131252871.

[Further reactions]
trans-Hex-2-enoyl-CoA <=> Hexanoyl-CoA. trans-Hex-2-enoyl-CoA + NADPH + H+ <=> Hexanoyl-CoA + NADP+ (R06985, EC 1.3.1.38). Catalysed by mitochondrial enoyl-[acyl-carrier protein] reductase / trans-2-enoyl-CoA reductase: 131228545.
trans-Oct-2-enoyl-CoA <=> Octanoyl-CoA. Octanoyl-CoA + NADP+ <=> trans-Oct-2-enoyl-CoA + NADPH + H+ (R03776, EC 1.3.1.38). Catalysed by mitochondrial enoyl-[acyl-carrier protein] reductase / trans-2-enoyl-CoA reductase: 131228545.
trans-Dec-2-enoyl-CoA <=> Decanoyl-CoA. Decanoyl-CoA + NADP+ <=> trans-Dec-2-enoyl-CoA + NADPH + H+ (R04753, EC 1.3.1.38). Catalysed by mitochondrial enoyl-[acyl-carrier protein] reductase / trans-2-enoyl-CoA reductase: 131228545.
2-trans-Dodecenoyl-CoA <=> Lauroyl-CoA. Lauroyl-CoA + NADP+ <=> 2-trans-Dodecenoyl-CoA + NADPH + H+ (R03856, EC 1.3.1.38). Catalysed by mitochondrial enoyl-[acyl-carrier protein] reductase / trans-2-enoyl-CoA reductase: 131228545.
trans-Tetradec-2-enoyl-CoA <=> Tetradecanoyl-CoA. Tetradecanoyl-CoA + NADP+ <=> trans-Tetradec-2-enoyl-CoA + NADPH + H+ (R03989, EC 1.3.1.38). Catalysed by mitochondrial enoyl-[acyl-carrier protein] reductase / trans-2-enoyl-CoA reductase: 131228545.
trans-Hexadec-2-enoyl-CoA <=> Palmitoyl-CoA. Palmitoyl-CoA + NADP+ <=> trans-Hexadec-2-enoyl-CoA + NADPH + H+ (R01278, EC 1.3.1.38). Catalysed by mitochondrial enoyl-[acyl-carrier protein] reductase / trans-2-enoyl-CoA reductase: 131228545.
Zymosterol <=> Fecosterol. S-Adenosyl-L-methionine + Zymosterol <=> S-Adenosyl-L-homocysteine + Fecosterol (R04427, EC 2.1.1.41). Catalysed by sterol 24-C-methyltransferase: 131221626, 131222583.
Succinate semialdehyde <=> 4-Hydroxybutanoic acid. 4-Hydroxybutanoic acid + NADP+ <=> Succinate semialdehyde + H+ + NADPH (R09281, EC 1.1.1.-). Catalysed by glyoxylate/succinic semialdehyde reductase: 131222795, 131240297.
Vindoline + Catharanthine <=> 3',4'-Anhydrovinblastine (R05858). Catalysed by peroxidase PRX1: 131236150, 131237322, 131237324, 131237326.
Citrate <=> Acetyl-CoA. ATP + Citrate + CoA <=> ADP + Orthophosphate + Acetyl-CoA + Oxaloacetate (R00352, EC 2.3.3.8). Catalysed by ATP citrate (pro-S)-lyase: 131225125, 131225323, 131231290, 131231883.
2-Oxoglutarate <=> L-Glutamate. L-Glutamate + NADP+ + H2O <=> 2-Oxoglutarate + Ammonia + NADPH + H+ (R00248, EC 1.4.1.3, 1.4.1.4). Catalysed by glutamate dehydrogenase (NAD(P)+): 131232577, 131232678, 131248075; glutamate dehydrogenase (NADP+): 131222827.
(S)-Reticuline <=> (S)-Scoulerine. (S)-Reticuline + Oxygen <=> (S)-Scoulerine + Hydrogen peroxide (R03831, EC 1.21.3.3). Catalysed by reticuline oxidase: 131249610, 131250007.
(S)-Scoulerine <=> Isocorypalmine. S-Adenosyl-L-methionine + (S)-Scoulerine <=> S-Adenosyl-L-homocysteine + Isocorypalmine (R03835, EC 2.1.1.117). Catalysed by (S)-scoulerine 9-O-methyltransferase: 131239482, 131242245, 131242246, 131242247, 131242248, 131252155, 131252157.
Isocorypalmine <=> (S)-Canadine. Isocorypalmine + [Reduced NADPH---hemoprotein reductase] + Oxygen <=> (S)-Canadine + [Oxidized NADPH---hemoprotein reductase] + 2 H2O (R04400, EC 1.14.19.68). Catalysed by (S)-stylopine/(S)-canadine/(S)-nandinine synthase: 131224026, 131255012, 131255027, 131255031, 131255053, 131255539, 131258159, 131258160, 131258162, 131258168, 131258169, 131258172, 131258174.
Isopentenyl phosphate <=> Isopentenyl diphosphate. ATP + Isopentenyl phosphate <=> ADP + Isopentenyl diphosphate (R10093, EC 2.7.4.26). Catalysed by isopentenyl phosphate kinase: 131228538.
beta-Amyrin <=> Oleanolic acid. beta-Amyrin + 3 Oxygen + 3 [Reduced NADPH---hemoprotein reductase] <=> Oleanolic acid + 3 [Oxidized NADPH---hemoprotein reductase] + 4 H2O (R10924, EC 1.14.14.126). Catalysed by beta-amyrin 28-monooxygenase: 131227071, 131250001, 131251198.
Quillaic acid 3-O-beta-D-xylosyl-1,3-(beta-D-galactosyl-1,2)-beta-D-glucuronide <=> Quillaic acid 3-O-beta-D-xylosyl-1,3-(beta-D-galactosyl-1,2)-beta-D-glucuronide-28-O-beta-D-fucoside (R13155). Catalysed by 4-keto-6-deoxyglucose 4-dehydrogenase: 131226318.
Dodecanoyl-[acyl-carrier protein] <=> Dodecanoic acid. Dodecanoyl-[acyl-carrier protein] + H2O <=> Acyl-carrier protein + Dodecanoic acid (R04014, EC 3.1.2.14, 3.1.2.21). Catalysed by fatty acyl-ACP thioesterase B: 131239447, 131255145.
(+)-Pinoresinol <=> Lariciresinol. Lariciresinol + NADP+ <=> (+)-Pinoresinol + NADPH + H+ (R10225, EC 1.23.1.1). Catalysed by pinoresinol/lariciresinol reductase: 131218405, 131233580, 131247951, 131247952, 131247953, 131247954, 131249377, 131249385, 131249392, 131249402, 131249409.
Lariciresinol <=> Secoisolariciresinol. Secoisolariciresinol + NADP+ <=> Lariciresinol + NADPH + H+ (R10226, EC 1.23.1.2). Catalysed by pinoresinol/lariciresinol reductase: 131218405, 131233580, 131247951, 131247952, 131247953, 131247954, 131249377, 131249385, 131249392, 131249402, 131249409.
Xylitol <=> D-Xylulose. Xylitol + NAD+ <=> D-Xylulose + NADH + H+ (R01896, EC 1.1.1.14). Catalysed by L-iditol 2-dehydrogenase: 131232912, 131233265, 131233267.
D-Xylulose <=> D-Xylulose 5-phosphate. ATP + D-Xylulose <=> ADP + D-Xylulose 5-phosphate (R01639, EC 2.7.1.17). Catalysed by xylulokinase: 131218796, 131228682.
(GlcNAc)3 (Man)5 (Asn)1 <=> (GlcNAc)3 (Man)3 (Asn)1. G00013 + 2 H2O <=> G00014 + 2 alpha-D-Mannose (R05984, EC 3.2.1.114). Catalysed by alpha-mannosidase II: 131258333.
(GlcNAc)3 (Man)3 (Asn)1 <=> (GlcNAc)4 (Man)3 (Asn)1. UDP-N-acetyl-D-glucosamine + G00014 <=> UDP + G00015 (R05985, EC 2.4.1.143). Catalysed by alpha-1,6-mannosyl-glycoprotein beta-1,2-N-acetylglucosaminyltransferase: 131219479.
(GlcNAc)4 (Man)3 (Asn)1 <=> (GlcNAc)5 (Man)3 (Asn)1. UDP-N-acetyl-D-glucosamine + G00015 <=> UDP + G00019 (R05986, EC 2.4.1.144). Catalysed by beta-1,4-mannosyl-glycoprotein beta-1,4-N-acetylglucosaminyltransferase: 131239844, 131244696, 131246089.
Heparan sulfate <=> (GlcA)2 (GlcN)1 (GlcNAc)1 (LIdoA)1 (S)4. Heparan sulfate + H2O <=> Heparan sulfate + G13034 (R07811, EC 3.2.1.166). Catalysed by heparanase: 131218132, 131218134, 131219237, 131219238, 131229221, 131254758.
(GlcA)2 (GlcN)1 (GlcNAc)1 (S)2 <=> (GlcA)2 (GlcNAc)2 (S)2. Acetyl-CoA + G13037 <=> CoA + G13038 (R07815, EC 2.3.1.78). Catalysed by heparan-alpha-glucosaminide N-acetyltransferase: 131224773, 131230391, 131231094, 131239211, 131246484.
(GlcA)2 (GlcNAc)2 (S)2 <=> (GlcA)2 (GlcNAc)1 (S)2. G13038 + H2O <=> G13039 + N-Acetyl-D-glucosamine (R07816, EC 3.2.1.50). Catalysed by alpha-N-acetylglucosaminidase: 131225983, 131255408.
5-Carboxy-2-pentenoyl-CoA <=> (3S)-3-Hydroxyadipyl-CoA. 5-Carboxy-2-pentenoyl-CoA + H2O <=> (3S)-3-Hydroxyadipyl-CoA (R06942, EC 4.2.1.17). Catalysed by enoyl-CoA hydratase: 131230333.
(3S)-3-Hydroxyadipyl-CoA <=> 3-Oxoadipyl-CoA. (3S)-3-Hydroxyadipyl-CoA + NAD+ <=> 3-Oxoadipyl-CoA + NADH + H+ (R06941, EC 1.1.1.157). Catalysed by 3-hydroxybutyryl-CoA dehydrogenase: 131251227.
3,4-Dihydroxy-L-phenylalanine <=> 4,5-seco-Dopa. 3,4-Dihydroxy-L-phenylalanine + Oxygen <=> 4,5-seco-Dopa (R08836, EC 1.13.11.-). Catalysed by 4,5-DOPA dioxygenase extradiol: 131236772, 131236773, 131242831.
(2S,3R)-3-Hydroxybutane-1,2,3-tricarboxylate <=> Succinate. (2S,3R)-3-Hydroxybutane-1,2,3-tricarboxylate <=> Pyruvate + Succinate (R00409, EC 4.1.3.30). Catalysed by isocitrate/methylisocitrate lyase: 131239171.
Oxaloacetate <=> Phosphoenolpyruvate. ATP + Oxaloacetate <=> ADP + Phosphoenolpyruvate + CO2 (R00341, EC 4.1.1.49). Catalysed by phosphoenolpyruvate carboxykinase (ATP): 131218775, 131229218.
N-Acetyl-L-citrulline <=> L-Citrulline. N-Acetyl-L-citrulline + H2O <=> Acetate + L-Citrulline (R09107, EC 3.5.1.16). Catalysed by acetylornithine deacetylase: 131248181.
(S)-Cheilanthifoline <=> Stylopine. (S)-Cheilanthifoline + [Reduced NADPH---hemoprotein reductase] + Oxygen <=> Stylopine + [Oxidized NADPH---hemoprotein reductase] + 2 H2O (R04690, EC 1.14.19.64). Catalysed by (S)-stylopine/(S)-canadine/(S)-nandinine synthase: 131224026, 131255012, 131255027, 131255031, 131255053, 131255539, 131258159, 131258160, 131258162, 131258168, 131258169, 131258172, 131258174.
Indoleglycerol phosphate <=> Indole. Indoleglycerol phosphate <=> Indole + D-Glyceraldehyde 3-phosphate (R02340, EC 4.2.1.20). Catalysed by tryptophan synthase alpha chain: 131232458, 131248941, 131258214; tryptophan synthase beta chain: 131239352, 131239361, 131239436; tryptophan synthase beta chain: 131257965.
Acetate <=> Acetyl-CoA. ATP + Acetate + CoA <=> AMP + Diphosphate + Acetyl-CoA (R00235, EC 6.2.1.1). Catalysed by acetyl-CoA synthetase: 131239220; acetate/butyrate---CoA ligase: 131231100.
Formate + Tetrahydrofolate <=> 10-Formyltetrahydrofolate. Tetrahydrofolate + Formate + ATP <=> ADP + Orthophosphate + 10-Formyltetrahydrofolate (R00943, EC 6.3.4.3). Catalysed by formate--tetrahydrofolate ligase: 131251646.
5,10-Methylenetetrahydrofolate <=> 5-Methyltetrahydrofolate. 5-Methyltetrahydrofolate + NAD+ <=> 5,10-Methylenetetrahydrofolate + NADH + H+ (R07168, EC 1.5.1.54). Catalysed by methylenetetrahydrofolate reductase (NADH): 131243933, 131253717.
2-Oxo-3-hydroxy-4-phosphobutanoate <=> O-Phospho-4-hydroxy-L-threonine. O-Phospho-4-hydroxy-L-threonine + 2-Oxoglutarate <=> 2-Oxo-3-hydroxy-4-phosphobutanoate + L-Glutamate (R05085, EC 2.6.1.52). Catalysed by phosphoserine aminotransferase: 131232798.
Pyridoxine phosphate <=> Pyridoxal phosphate. Pyridoxine phosphate + Oxygen <=> Hydrogen peroxide + Pyridoxal phosphate (R00278, EC 1.4.3.5). Catalysed by pyridoxamine 5'-phosphate oxidase: 131233084.
D-Glyceraldehyde 3-phosphate <=> 3-Phospho-D-glycerate. D-Glyceraldehyde 3-phosphate + NADP+ + H2O <=> 3-Phospho-D-glycerate + NADPH + H+ (R01058, EC 1.2.1.9). Catalysed by glyceraldehyde-3-phosphate dehydrogenase (NADP+): 131216989.
2-trans,6-trans-Farnesal <=> Farnesoic acid. 2-trans,6-trans-Farnesal + NAD+ + H2O <=> Farnesoic acid + NADH + H+ (R08146, EC 1.2.1.3). Catalysed by aldehyde dehydrogenase (NAD+): 131224303, 131227701, 131236621, 131251183, 131251188, 131253442, 131255566, 131255571, 131257948.
Carbamoyl phosphate <=> N-Carbamoyl-L-aspartate. Carbamoyl phosphate + L-Aspartate <=> Orthophosphate + N-Carbamoyl-L-aspartate (R01397, EC 2.1.3.2). Catalysed by aspartate carbamoyltransferase catalytic subunit: 131245260.
N-Carbamoyl-L-aspartate <=> (S)-Dihydroorotate. (S)-Dihydroorotate + H2O <=> N-Carbamoyl-L-aspartate (R01993, EC 3.5.2.3). Catalysed by dihydroorotase: 131240902.
(S)-Dihydroorotate <=> Orotate. (S)-Dihydroorotate + Quinone <=> Orotate + Hydroquinone (R01868, EC 1.3.5.2). Catalysed by dihydroorotate dehydrogenase: 131236820.
Orotate + 5-Phospho-alpha-D-ribose 1-diphosphate <=> Orotidine 5'-phosphate. Orotidine 5'-phosphate + Diphosphate <=> Orotate + 5-Phospho-alpha-D-ribose 1-diphosphate (R01870, EC 2.4.2.10). Catalysed by uridine monophosphate synthetase: 131226653.
Orotidine 5'-phosphate <=> UMP. Orotidine 5'-phosphate <=> UMP + CO2 (R00965, EC 4.1.1.23). Catalysed by uridine monophosphate synthetase: 131226653.
Starch <=> Maltodextrin. Starch + n H2O <=> (n+1) Maltodextrin (R11261, EC 3.2.1.68). Catalysed by isoamylase: 131217500, 131226118, 131234519.
L-Threonine <=> 2-Oxobutanoate. L-Threonine <=> 2-Oxobutanoate + Ammonia (R00996, EC 4.3.1.19). Catalysed by threonine dehydratase: 131253230.
(Gal)1 (GlcNAc)2 (S)1 <=> (Gal)1 (GlcNAc)1 (S)1. G13074 + H2O <=> G01391 + N-Acetyl-D-glucosamine (R07809, EC 3.2.1.52). Catalysed by hexosaminidase: 131222652, 131240266, 131240268, 131241155.
(Gal)1 (GlcNAc)2 (S)2 <=> (Gal)1 (GlcNAc)1 (S)1. G13073 + H2O <=> G01391 + N-Acetyl-D-glucosamine 6-sulfate (R07810, EC 3.2.1.52). Catalysed by hexosaminidase: 131222652, 131240266, 131240268, 131241155.
L-Tyrosine <=> Tyramine. L-Tyrosine <=> Tyramine + CO2 (R00736, EC 4.1.1.28). Catalysed by aromatic-L-amino-acid/L-tryptophan decarboxylase: 131220401, 131220753, 131237178, 131243410, 131243583, 131244384, 131245748.
(2R)-3-Sulfolactate <=> 3-Sulfopyruvate. (2R)-3-Sulfolactate + NAD+ <=> 3-Sulfopyruvate + NADH + H+ (R07136, EC 1.1.1.37). Catalysed by malate dehydrogenase: 131233893, 131240374, 131245896; malate dehydrogenase: 131218597, 131218790, 131228598, 131241065, 131242074, 131242075, 131245341, 131250848, 131250849.
O-Phospho-L-homoserine <=> L-Threonine. O-Phospho-L-homoserine + H2O <=> L-Threonine + Orthophosphate (R01466, EC 4.2.3.1). Catalysed by threonine synthase: 131221129.
8-Amino-7-(carboxyamino)nonanoate <=> Dethiobiotin. 8-Amino-7-(carboxyamino)nonanoate + ATP <=> Dethiobiotin + ADP + Orthophosphate (R12934, EC 6.3.3.3). Catalysed by bifunctional dethiobiotin synthetase / spermidine---8-amino-7-oxononanoate transaminase: 131256762.
N-Acetyl-alpha-D-galactosamine 1-phosphate <=> UDP-N-acetyl-D-galactosamine. UTP + N-Acetyl-alpha-D-galactosamine 1-phosphate <=> Diphosphate + UDP-N-acetyl-D-galactosamine (R10183, EC 2.7.7.83). Catalysed by UDP-N-acetylglucosamine/UDP-N-acetylgalactosamine diphosphorylase: 131221052.
Testosterone <=> Dihydrotestosterone. Dihydrotestosterone + NADP+ <=> Testosterone + NADPH + H+ (R02497, EC 1.3.1.22). Catalysed by 3-oxo-5-alpha-steroid 4-dehydrogenase 3 / polyprenol reductase: 131228180.
1D-myo-Inositol 1,3,4,5-tetrakisphosphate <=> 1D-myo-Inositol 1,3,4-trisphosphate. 1D-myo-Inositol 1,3,4,5-tetrakisphosphate + H2O <=> 1D-myo-Inositol 1,3,4-trisphosphate + Orthophosphate (R03430, EC 3.1.3.56). Catalysed by type I inositol polyphosphate 5-phosphatase IP5P1/2: 131248143.
1D-myo-Inositol 1,3,4-trisphosphate <=> D-myo-Inositol 3,4-bisphosphate. 1D-myo-Inositol 1,3,4-trisphosphate + H2O <=> D-myo-Inositol 3,4-bisphosphate + Orthophosphate (R03427, EC 3.1.3.57). Catalysed by 3'(2'), 5'-bisphosphate nucleotidase / inositol polyphosphate 1-phosphatase: 131242632.
1D-myo-Inositol 3-phosphate <=> myo-Inositol. 1D-myo-Inositol 3-phosphate + H2O <=> myo-Inositol + Orthophosphate (R01187, EC 3.1.3.25). Catalysed by myo-inositol-1(or 4)-monophosphatase: 131250588; inositol-phosphate phosphatase / L-galactose 1-phosphate phosphatase: 131219545; inositol-phosphate phosphatase / L-galactose 1-phosphate phosphatase / histidinol-phosphatase: 131237920.
L-Arginine <=> Agmatine. L-Arginine <=> Agmatine + CO2 (R00566, EC 4.1.1.19). Catalysed by arginine decarboxylase: 131243418.

The pathway described above: Metabolic pathways - Magnolia sinica
KEGG pathway msin01100
